Transport, Outer Membrane Porin in an organism or community that the file does not name
Subsystem of lane121s003976_shovill (franciscozorrilla/soil_auxo), a genome-scale metabolic model of an organism or community that the file does not name. It holds 97 reactions and 1 gene.
The model file names no subsystems; reactions are grouped by the subsystem or pathway that their identifiers have in BiGG, VMH, KEGG or MetaCyc, so a group may be only a fragment of its pathway.

reaction | equation | compartment | EC | gene rule | PMID
23cAMP transport via diffusion (extracellular to periplasm) | 2',3'-Cyclic AMP [extracellular space] ⇌ 2',3'-Cyclic AMP [periplasm] | several | - | - | -
23cCMP transport via diffusion (extracellular to periplasm) | 2',3'-Cyclic CMP [extracellular space] ⇌ 2',3'-Cyclic CMP [periplasm] | several | - | - | -
23cGMP transport via diffusion (extracellular to periplasm) | 2',3'-Cyclic GMP [extracellular space] ⇌ 2',3'-Cyclic GMP [periplasm] | several | - | - | -
23cUMP transport via diffusion (extracellular to periplasm) | 2',3'-Cyclic UMP [extracellular space] ⇌ 2',3'-Cyclic UMP [periplasm] | several | - | - | -
N-Acetyl-D-glucosamine transport via diffusion (extracellular to periplasm) | N-Acetyl-D-glucosamine [extracellular space] ⇌ N-Acetyl-D-glucosamine [periplasm] | several | - | - | -
N-acetyl-D-mannosamine transport via diffusion (extracellular to periplasm) | N-Acetyl-D-mannosamine [extracellular space] ⇌ N-Acetyl-D-mannosamine [periplasm] | several | - | - | -
Acetate transport via diffusion (extracellular to periplasm) | Acetate [extracellular space] ⇌ Acetate [periplasm] | several | - | contig00023_61 | -
Adenine transport via diffusion (extracellular to periplasm) | Adenine [extracellular space] ⇌ Adenine [periplasm] | several | - | - | -
Agmatine transport via diffusion (extracellular to periplasm) | Agmatine [extracellular space] ⇌ Agmatine [periplasm] | several | - | - | -
L-alanine transport via diffusion (extracellular to periplasm) | L-Alanine [extracellular space] ⇌ L-Alanine [periplasm] | several | - | - | -
GlcNAc-anhMurNAc transport via diffusion (extracellular to periplasm) | N-Acetyl-D-glucosamine(anhydrous)N-Acetylmuramic acid [extracellular space] ⇌ N-Acetyl-D-glucosamine(anhydrous)N-Acetylmuramic acid [periplasm] | several | - | - | -
L-arabinose transport via diffusion (extracellular to periplasm) | L-Arabinose [extracellular space] ⇌ L-Arabinose [periplasm] | several | - | - | -
L-asparagine transport via diffusion (extracellular to periplasm) | L-Asparagine [extracellular space] ⇌ L-Asparagine [periplasm] | several | - | - | -
Beta-alanine transport via diffusion (extracellular to periplasm) | Beta-Alanine [extracellular space] ⇌ Beta-Alanine [periplasm] | several | - | - | -
Butyrate transport via diffusion (extracellular to periplasm) | Butyrate (n-C4:0) [extracellular space] ⇌ Butyrate (n-C4:0) [periplasm] | several | - | contig00023_61 | -
Calcium (Ca+2) transport via diffusion (extracellular to periplasm) | Calcium [extracellular space] ⇌ Calcium [periplasm] | several | 3.6.3.8 | contig00023_61 | -
Cadmium (Cd+2) transport via diffusion (extracellular to periplasm) | Cadmium [extracellular space] ⇌ Cadmium [periplasm] | several | - | contig00023_61 | -
L-Cysteinylglycine transport via diffusion (extracellular to periplasm) | Cys Gly [extracellular space] ⇌ Cys Gly [periplasm] | several | - | - | -
Chitobiose transport via diffusion (extracellular to periplasm) | N,N'-diacetylchitobiose [extracellular space] ⇌ N,N'-diacetylchitobiose [periplasm] | several | - | - | -
Chloride (Cl-1) transport via diffusion (extracellular to periplasm) | Chloride [extracellular space] ⇌ Chloride [periplasm] | several | - | contig00023_61 | -
CO2 transport via diffusion (extracellular to periplasm) | CO2 [extracellular space] ⇌ CO2 [periplasm] | several | - | contig00023_61 (can also be spontaneous) | -
Cobalt (Co+2) transport via diffusion (extracellular to periplasm) | Co2+ [extracellular space] ⇌ Co2+ [periplasm] | several | - | contig00023_61 | -
Copper (Cu+2) transport via diffusion (extracellular to periplasm) | Copper [extracellular space] ⇌ Copper [periplasm] | several | - | contig00023_61 | -
Copper (Cu+1) transport via diffusion (extracellular to periplasm) | Cu+ [extracellular space] ⇌ Cu+ [periplasm] | several | - | contig00023_61 | -
Cyanide transport via diffusion (extracellular to periplasm) | Hydrogen cyanide [extracellular space] ⇌ Hydrogen cyanide [periplasm] | several | - | - | -
L-cysteine transport via diffusion (extracellular to periplasm) | L-Cysteine [extracellular space] ⇌ L-Cysteine [periplasm] | several | - | - | -
1,5-Diaminopentane transport via diffusion (extracellular to periplasm) | 1,5-Diaminopentane [extracellular space] ⇌ 1,5-Diaminopentane [periplasm] | several | - | - | -
D-serine transport via diffusion (extracellular to periplasm) | D-Serine [extracellular space] ⇌ D-Serine [periplasm] | several | - | - | -
Ethanol transport via diffusion (extracellular to periplasm) | Ethanol [extracellular space] ⇌ Ethanol [periplasm] | several | - | contig00023_61 | -
Iron (II) transport via diffusion (extracellular to periplasm) | Fe2+ [extracellular space] ⇌ Fe2+ [periplasm] | several | - | contig00023_61 | -
Iron (III) transport via diffusion (extracellular to periplasm) | Iron (Fe3+) [extracellular space] ⇌ Iron (Fe3+) [periplasm] | several | - | contig00023_61 | -
Formamide transport via diffusion extracellular to periplasm | Formamide [extracellular space] ⇌ Formamide [periplasm] | several | - | - | -
Formate transport via diffusion (extracellular to periplasm) | Formate [extracellular space] ⇌ Formate [periplasm] | several | - | contig00023_61 | -
D-fructose transport via diffusion (extracellular to periplasm) | D-Fructose [extracellular space] ⇌ D-Fructose [periplasm] | several | - | - | -
Fumarate transport via diffusion (extracellular to periplasm) | Fumarate [extracellular space] ⇌ Fumarate [periplasm] | several | - | - | -
Glycero-3-phosphocholine transport via diffusion (extracellular to periplasm) | Sn-Glycero-3-phosphocholine [extracellular space] ⇌ Sn-Glycero-3-phosphocholine [periplasm] | several | - | - | -
Glycero-3-phospho-1-inositol transport via diffusion (extracellular to periplasm) | Sn-Glycero-3-phospho-1-inositol [extracellular space] ⇌ Sn-Glycero-3-phospho-1-inositol [periplasm] | several | - | - | -
Glycerophosphserine transport via diffusion (extracellular to periplasm) | Glycerophosphoserine [extracellular space] ⇌ Glycerophosphoserine [periplasm] | several | - | - | -
D-glucosamine transport via diffusion (extracellular to periplasm) | D-Glucosamine [extracellular space] ⇌ D-Glucosamine [periplasm] | several | - | - | -
D-glucuronat transport via diffusion (extracellular to periplasm) | D-Glucuronate [extracellular space] ⇌ D-Glucuronate [periplasm] | several | - | contig00023_61 | -
L-glutamine transport via diffusion (extracellular to periplasm) | L-Glutamine [extracellular space] ⇌ L-Glutamine [periplasm] | several | - | - | -
L-glutamate transport via diffusion (extracellular to periplasm) | L-Glutamate [extracellular space] ⇌ L-Glutamate [periplasm] | several | - | - | -
Glycine betaine transport via diffusion (extracellular to periplasm) | Glycine betaine [extracellular space] ⇌ Glycine betaine [periplasm] | several | - | - | -
Glycerol-3-phosphate transport via diffusion (extracellular to periplasm) | Glycerol 3-phosphate [extracellular space] ⇌ Glycerol 3-phosphate [periplasm] | several | - | - | -
Glycerol transport via diffusion (extracellular to periplasm) | Glycerol [extracellular space] ⇌ Glycerol [periplasm] | several | - | contig00023_61 | -
Guanosine transport via diffusion (extracellular to periplasm) | Guanosine [extracellular space] ⇌ Guanosine [periplasm] | several | - | - | -
Hydrogen peroxide transport via diffusion (external) | Hydrogen peroxide [extracellular space] ⇌ Hydrogen peroxide [periplasm] | several | - | none (spontaneous) | -
H2O transport via diffusion (extracellular to periplasm) | H2O [extracellular space] ⇌ H2O [periplasm] | several | - | contig00023_61 (can also be spontaneous) | -
Hydrogen transport via diffusion (extracellular to periplasm) | Hydrogen [extracellular space] ⇌ Hydrogen [periplasm] | several | - | contig00023_61 | -
Mercury (Hg+2) transport via diffusion (extracellular to periplasm) | Mercury charged 2 [extracellular space] ⇌ Mercury charged 2 [periplasm] | several | - | - | -
L-histidine transport via diffusion (extracellular to periplasm) | L-Histidine [extracellular space] ⇌ L-Histidine [periplasm] | several | - | - | -
Hexanoate transport via diffusion (extracellular to periplasm) | Hexanoate (n-C6:0) [extracellular space] ⇌ Hexanoate (n-C6:0) [periplasm] | several | - | - | -
Hypoxanthine transport via diffusion (extracellular to periplasm) | Hypoxanthine [extracellular space] ⇌ Hypoxanthine [periplasm] | several | - | contig00023_61 | -
Proton transport via diffusion (extracellular to periplasm) | H+ [extracellular space] ⇌ H+ [periplasm] | several | - | contig00023_61 | -
L-isoleucine transport via diffusion (extracellular to periplasm) | L-Isoleucine [extracellular space] ⇌ L-Isoleucine [periplasm] | several | - | contig00023_61 | -
Potassium transport via diffusion (extracellular to periplasm) | Potassium [extracellular space] ⇌ Potassium [periplasm] | several | - | contig00023_61 | -
L-leucine transport via diffusion (extracellular to periplasm) | L-Leucine [extracellular space] ⇌ L-Leucine [periplasm] | several | - | contig00023_61 | -
L-lysine transport via diffusion (extracellular to periplasm) | L-Lysine [extracellular space] ⇌ L-Lysine [periplasm] | several | - | contig00023_61 | -
D-Malate transport via diffusion (extracellular to periplasm) | D-Malate [extracellular space] ⇌ D-Malate [periplasm] | several | - | - | -
D-mannose transport via diffusion (extracellular to periplasm) | D-Mannose [extracellular space] ⇌ D-Mannose [periplasm] | several | - | - | -
Melibiose transport via diffusion (extracellular to periplasm) | Melibiose [extracellular space] ⇌ Melibiose [periplasm] | several | - | - | -
Methanol transport via diffusion (extracellular to periplasm) | Methanol [extracellular space] ⇌ Methanol [periplasm] | several | - | contig00023_61 (can also be spontaneous) | -
L-methionine transport via diffusion (extracellular to periplasm) | L-Methionine [extracellular space] ⇌ L-Methionine [periplasm] | several | - | - | -
Magnesium (Mg+2) transport via diffusion (extracellular to periplasm) | Magnesium [extracellular space] ⇌ Magnesium [periplasm] | several | - | contig00023_61 | -
Manganese (Mn+2) transport via diffusion (extracellular to periplasm) | Manganese [extracellular space] ⇌ Manganese [periplasm] | several | - | contig00023_61 | -
Molybdate transport via diffusion (extracellular to periplasm) | Molybdate [extracellular space] ⇌ Molybdate [periplasm] | several | - | contig00023_61 | -
Methanesulfonate transport via diffusion (extracellular to periplasm) | Methanesulfonate [extracellular space] ⇌ Methanesulfonate [periplasm] | several | - | contig00023_61 | -
Sodium transport via diffusion (extracellular to periplasm) | Sodium [extracellular space] ⇌ Sodium [periplasm] | several | - | contig00023_61 | -
Ammonia transport via diffusion (extracellular to periplasm) | Ammonium [extracellular space] ⇌ Ammonium [periplasm] | several | - | contig00023_61 (can also be spontaneous) | -
Nickel transport via diffusion (extracellular to periplasm) | Nickel [extracellular space] ⇌ Nickel [periplasm] | several | - | contig00023_61 | -
Nitrite transport via diffusion (extracellular to periplasm) | Nitrite [extracellular space] ⇌ Nitrite [periplasm] | several | - | contig00023_61 | -
Nitrate transport via diffusion (extracellular to periplasm) | Nitrate [extracellular space] ⇌ Nitrate [periplasm] | several | - | contig00023_61 | -
Oxygen transport via diffusion (extracellular to periplasm) | O2 [extracellular space] ⇌ O2 [periplasm] | several | - | none (spontaneous) | -
Oxaloacetate transport via diffusion extracellular to periplasm | Oxaloacetate [extracellular space] ⇌ Oxaloacetate [periplasm] | several | 5.3.2.2 | - | -
Orotate transport via diffusion (extracellular to periplasm) | Orotate [extracellular space] ⇌ Orotate [periplasm] | several | - | - | -
Phenethylacetaldehyde transport via diffusion (extracellular to periplasm) | Phenylacetaldehyde [extracellular space] ⇌ Phenylacetaldehyde [periplasm] | several | - | - | -
Phenethylamine transport via diffusion (extracellular to periplasm) | Phenethylamine [extracellular space] ⇌ Phenethylamine [periplasm] | several | - | - | -
Phosphate transport via diffusion (extracellular to periplasm) | Phosphate [extracellular space] ⇌ Phosphate [periplasm] | several | - | contig00023_61 | -
Propionate transport via diffusion | Propionate (n-C3:0) [extracellular space] ⇌ Propionate (n-C3:0) [periplasm] | several | - | contig00023_61 | -
Putrescine transport via diffusion (extracellular to periplasm) | Putrescine [extracellular space] ⇌ Putrescine [periplasm] | several | - | - | -
Pyruvate transport via diffusion (extracellular to periplasm) | Pyruvate [extracellular space] ⇌ Pyruvate [periplasm] | several | - | contig00023_61 | -
Raffinose transport transport via diffusion extracellular to periplasm | Raffinose [extracellular space] ⇌ Raffinose [periplasm] | several | - | - | -
Ribose transport via diffusion (extracellular to periplasm) | D-Ribose [extracellular space] ⇌ D-Ribose [periplasm] | several | - | - | -
Selenate transport via diffusion (extracellular to periplasm) | Selenate [extracellular space] ⇌ Selenate [periplasm] | several | - | - | -
L-serine transport via diffusion (extracellular to periplasm) | L-Serine [extracellular space] ⇌ L-Serine [periplasm] | several | - | - | -
Selenite transport via diffusion (extracellular to periplasm) | Selenite [extracellular space] ⇌ Selenite [periplasm] | several | - | - | -
Sulfite transport via diffusion (extracellular to periplasm) | Sulfite [extracellular space] ⇌ Sulfite [periplasm] | several | - | contig00023_61 | -
Sulfate transport via diffusion (extracellular to periplasm) | Sulfate [extracellular space] ⇌ Sulfate [periplasm] | several | - | contig00023_61 | -
Sucrose transport transport via diffusion (extracellular to periplasm) | Sucrose [extracellular space] ⇌ Sucrose [periplasm] | several | - | - | -
Taurine transport via diffusion (extracellular to periplasm) | Taurine [extracellular space] ⇌ Taurine [periplasm] | several | - | contig00023_61 | -
Thiocyanate transport via diffusion (extracellular to periplasm) | Thiocyanate [extracellular space] ⇌ Thiocyanate [periplasm] | several | - | - | -
Thiamine transport via diffusion (extracellular to periplasm) | Thiamin [extracellular space] ⇌ Thiamin [periplasm] | several | - | - | -
Trehalose transport via diffusion (extracellular to periplasm) | Trehalose [extracellular space] ⇌ Trehalose [periplasm] | several | - | - | -
Thiosulfate transport via diffusion (extracellular to periplasm) | Thiosulfate [extracellular space] ⇌ Thiosulfate [periplasm] | several | - | contig00023_61 | -
L-valine transport via diffusion (extracellular to periplasm) | L-Valine [extracellular space] ⇌ L-Valine [periplasm] | several | - | contig00023_61 | -
D-xylose transport via diffusion (extracellular to periplasm) | D-Xylose [extracellular space] ⇌ D-Xylose [periplasm] | several | - | - | -
Zinc (Zn+2) transport via diffusion (extracellular to periplasm) | Zinc [extracellular space] ⇌ Zinc [periplasm] | several | - | contig00023_61 | -